MetaCyc:traumatin and (Z)-3-hexen-1-yl acetate biosynthesis in an organism or community that the file does not name
Subsystem of Model Exported from COBRA Toolbox (emilpaulitz/PCM), a genome-scale metabolic model of an organism or community that the file does not name. It holds 3 reactions and 3 genes.

reaction | equation | compartment | EC | gene rule | PMID
LOX_h_EXP_1: 13-lipoperoxidase | O2, oxygen [chloroplast] + [FA0101] FA 18:3(9Z,12Z,15Z) [chloroplastMembrane] + 0.381259 prot_G00114 [chloroplast] => [FA0200] FA 18:3;O2 [(9Z,11E,15Z)-(13S)-Hydroperoxyoctadeca-9,11,15-trienoate] [chloroplastMembrane] | several | 1.13.11.12 | ATShahdara_1G60220 | -
LOX_h_EXP_2: 13-lipoperoxidase | O2, oxygen [chloroplast] + [FA0101] FA 18:3(9Z,12Z,15Z) [chloroplastMembrane] + 0.382361 prot_G00305 [chloroplast] => [FA0200] FA 18:3;O2 [(9Z,11E,15Z)-(13S)-Hydroperoxyoctadeca-9,11,15-trienoate] [chloroplastMembrane] | several | 1.13.11.12 | ATShahdara_1G64860 | -
LOX_h_EXP_3: 13-lipoperoxidase | O2, oxygen [chloroplast] + [FA0101] FA 18:3(9Z,12Z,15Z) [chloroplastMembrane] + 0.372626 prot_G00749 [chloroplast] => [FA0200] FA 18:3;O2 [(9Z,11E,15Z)-(13S)-Hydroperoxyoctadeca-9,11,15-trienoate] [chloroplastMembrane] | several | 1.13.11.12 | ATShahdara_3G41560 | -